A KEGG organism pathway
Organism: Sphingomonas sp. FARSPH (Prokaryotes > Bacteria > Alphaproteobacteria > Sphingomonas)
Derived from the reference map by orthology, which does not show that the pathway is active here.

Reaction sequence 1 (genes listed for only part of it):
Step 1: D-Galactose <=> alpha-D-Galactose (R10619, EC 5.1.3.3). Catalysed by aldose 1-epimerase: DM480_08605.
Step 2: alpha-D-Galactose => alpha-D-Galactose 1-phosphate. Reaction R01092. No gene is listed for this step.
Step 3: alpha-D-Galactose 1-phosphate + UDP-glucose <=> UDP-alpha-D-galactose + D-Glucose 1-phosphate. Reaction R00955. No gene is listed for this step.
Step 4: UDP-alpha-D-galactose <=> UDP-glucose. UDP-glucose <=> UDP-alpha-D-galactose (R00291, EC 5.1.3.2). Catalysed by UDP-glucose 4-epimerase: galE (DM480_07850).

Further reactions:
  2-Dehydro-3-deoxy-D-galactonate => 2-Dehydro-3-deoxy-6-phospho-D-galactonate. ATP + 2-Dehydro-3-deoxy-D-galactonate <=> ADP + 2-Dehydro-3-deoxy-6-phospho-D-galactonate (R03387, EC 2.7.1.58). Catalysed by 2-dehydro-3-deoxygalactonokinase: DM480_08645.
  2-Dehydro-3-deoxy-6-phospho-D-galactonate => D-Glyceraldehyde 3-phosphate. 2-Dehydro-3-deoxy-6-phospho-D-galactonate <=> Pyruvate + D-Glyceraldehyde 3-phosphate (R01064, EC 4.1.2.21). Catalysed by 2-dehydro-3-deoxyphosphogalactonate aldolase: DM480_08640.
  Galactitol => D-Tagatose. Galactitol + NAD+ <=> D-Tagatose + NADH + H+ (R02928, EC 1.1.1.16). Catalysed by galactitol 2-dehydrogenase / sorbitol dehydrogenase: DM480_14380.
  D-Galactose => D-Galactono-1,4-lactone. D-Galactose + NAD+ <=> D-Galactono-1,4-lactone + NADH + H+ (R01094, EC 1.1.1.48). Catalysed by D-galactose 1-dehydrogenase: DM480_08630.
  D-Galactose => D-Galactono-1,4-lactone. D-Galactose + NADP+ <=> D-Galactono-1,4-lactone + NADPH + H+ (R01097, EC 1.1.1.48). Catalysed by D-galactose 1-dehydrogenase: DM480_08630.
  Lactose => alpha-D-Glucose + D-Galactose. Lactose + H2O <=> alpha-D-Glucose + D-Galactose (R01678, EC 3.2.1.23). Catalysed by beta-galactosidase: DM480_08615, DM480_09455.
  alpha-D-Glucose <=> alpha-D-Glucose 6-phosphate. ATP + alpha-D-Glucose <=> ADP + alpha-D-Glucose 6-phosphate (R01786, EC 2.7.1.2). Catalysed by glucokinase: glk (DM480_15155).
  Galactan => D-Galactose. Galactan + H2O <=> D-Galactose + Galactan (R01105, EC 3.2.1.23). Catalysed by beta-galactosidase: DM480_08615, DM480_09455.
  Sucrose => D-Glucose + D-Fructose. Sucrose + H2O <=> D-Fructose + D-Glucose (R00801, EC 3.2.1.20). Catalysed by alpha-glucosidase: DM480_00490, DM480_01785, DM480_08755, DM480_08760, DM480_08945.
  D-Glucose 1-phosphate <=> UDP-glucose. UTP + D-Glucose 1-phosphate <=> Diphosphate + UDP-glucose (R00289, EC 2.7.7.9). Catalysed by UTP--glucose-1-phosphate uridylyltransferase: galU (DM480_01595).
  D-Glucose 1-phosphate <=> alpha-D-Glucose 6-phosphate (R00959, EC 5.4.2.2). Catalysed by phosphoglucomutase: DM480_11250.

The pathway described above: Galactose metabolism - Sphingomonas sp. FARSPH
KEGG pathway sphf00052
Class: Metabolism > Carbohydrate metabolism
